Vitamin A metabolism in Salmonella enterica subsp enterica serovar Agona str 62 H 72
Subsystem of AGORA2 Salmonella enterica subsp enterica serovar Agona str 62 H 72, a genome-scale metabolic model of Salmonella enterica subsp enterica serovar Agona str 62 H 72, version 2.01. It holds 4 reactions and 8 genes.

- NAD+ + All-trans-Retinol <-> H+ + NADH + All-trans-Retinal in the cytosol. Retinol Dehydrogenase (All-Trans) (EC 1.1.1.1, 1.1.1.105), encoded by SA62_RS27865 or SA62_RS24955 or SA62_RS16500 or WP_000864936.1 or WP_000152567.1.
- All-trans-Retinol <-> 11-cis-retinol in the cytosol. Retinol Isomerase (11-Cis) (EC 5.2.1.7), encoded by WP_001216339.1.
- Palmitoyl-CoA (n-C16:0CoA) + 11-cis-retinol <-> 11-Cis-Retinyl-Palmitate + CoA in the cytosol. Long-Chain-Alcohol O-Fatty-Acyltransferase (EC 2.3.1.75, 2.3.1.76, 2.3.1.135), encoded by SA62_RS08480 or WP_000086692.1.
- Acyl coenzyme A + All-trans-Retinol <-> Retinyl Ester + CoA + H+ in the cytosol. Acyl-CoA:retinol O-acyltransferase, encoded by SA62_RS08480 or WP_000086692.1.